Generated from BioCyc Pathway/Genome Database (streppneumo/isp): biotin biosynthesis I
Organism: an organism or community that the file does not name
6 reactions.
The model file names no subsystems; reactions are grouped by the subsystem or pathway that their identifiers have in BiGG, VMH, KEGG or MetaCyc, so a group may be only a fragment of its pathway.

1. 3-oxo-glutaryl-[acp] methyl ester synthase (RXN-11474)
   a malonyl-[acp] methyl ester: + a malonyl-[acp]: ⇌ a 3-oxo-glutaryl-[acp] methyl ester: + CO2: CO2 + a holo-[acyl-carrier protein]:  (CCO-CYTOSOL)

2. RXN-11479
   a glutaryl-[acp] methyl ester: + a malonyl-[acp]: ⇌ a 3-oxo-pimelyl-[acp] methyl ester: + CO2: CO2 + a holo-[acyl-carrier protein]:  (CCO-CYTOSOL)

3. 3-oxo-pimeloyl-[acp] methyl ester reductase (RXN-11480)
   a 3R-hydroxypimelyl-[acp] methyl ester: + NADP+: C21H25N7O17P3 ⇌ a 3-oxo-pimelyl-[acp] methyl ester: + NADPH: C21H26N7O17P3 + H+: H  (CCO-CYTOSOL)

4. RXN-11478
   an enoylglutaryl-[acp] methyl ester: + NADPH: C21H26N7O17P3 + H+: H ⇌ a glutaryl-[acp] methyl ester: + NADP+: C21H25N7O17P3  (CCO-CYTOSOL)

5. 3-oxo-glutaryl-[acp] methyl ester reductase (RXN-11476)
   a 3R-hydroxyglutaryl-[acp] methyl ester: + NADP+: C21H25N7O17P3 ⇌ a 3-oxo-glutaryl-[acp] methyl ester: + NADPH: C21H26N7O17P3 + H+: H  (CCO-CYTOSOL)

6. RXN-11482
   an enoylpimelyl-[acp] methyl ester: + NADPH: C21H26N7O17P3 + H+: H ⇌ a pimelyl-[acp] methyl ester: + NADP+: C21H25N7O17P3  (CCO-CYTOSOL)